One subsystem of model_bp1 (SystemsBioinformatics/pub-data), a genome-scale metabolic model of an organism or community that the file does not name: 9 reactions and 10 genes.

- 4-Hydroxy-5-phenyltetrahydro-1,3-oxazin-2-one + NAD+ <-> 5-Phenyl-1,3-oxazinane-2,4-dione + H+ + NADH in the C 00001. R08310 (4-Hydroxy-5-phenyltetrahydro-1,3-oxazin-2-one+NAD+<=>5-Phenyl-1,3-oxazinane-2,4-dione+NADH+H+), encoded by BP2820 or BP2601. KEGG R08310.
- NAD+ + 2-Phenyl-1,3-propanediol monocarbamate <-> H+ + NADH + 3-Carbamoyl-2-phenylpropionaldehyde in the C 00001. R08306 (2-Phenyl-1,3-propanediolmonocarbamate+NAD+<=>3-Carbamoyl-2-phenylpropionaldehyde+NADH+H+), encoded by BP2820 or BP2601. KEGG R08306.
- NAD+ + H2O + 3-Carbamoyl-2-phenylpropionaldehyde <-> H+ + NADH + 3-Carbamoyl-2-phenylpropionic acid in the C 00001. R08307 (3-Carbamoyl-2-phenylpropionaldehyde+NAD++H2O<=>3-Carbamoyl-2-phenylpropionicacid+NADH+H+), encoded by BP2678. KEGG R08307.
- Aldoifosfamide <-> Acrolein + Isophosphoramide mustard in the C 00001. R08289 (Aldoifosfamide<=>Isophosphoramidemustard+Acrolein), no gene assigned. KEGG R08289.
- Aldophosphamide <-> Acrolein + Phosphoramide mustard in the C 00001. R08279 (Aldophosphamide<=>Phosphoramidemustard+Acrolein), no gene assigned. KEGG R08279.
- NADP+ + Aldophosphamide + H2O <-> NADPH + Carboxyphosphamide + H+ in the C 00001. R08283 (Aldophosphamide+NADP++H2O<=>Carboxyphosphamide+NADPH+H+), encoded by BP2678. KEGG R08283.
- Aldophosphamide + NAD+ + H2O <-> Carboxyphosphamide + H+ + NADH in the C 00001. R08282 (Aldophosphamide+NAD++H2O<=>Carboxyphosphamide+NADH+H+), encoded by BP2678. KEGG R08282.
- Aldophosphamide + H+ + NADH <-> Alcophosphamide + NAD+ in the C 00001. R08281 (Aldophosphamide+NADH+H+<=>Alcophosphamide+NAD+), encoded by BP2820 or BP2601. KEGG R08281.
- Aldophosphamide + Glutathione <-> 4-Glutathionyl cyclophosphamide + H2O in the C 00001. R08280 (Aldophosphamide+Glutathione<=>4-Glutathionylcyclophosphamide+H2O), encoded by BP2891 or BP3659 or BP1300 or BP1664 or BP3465 or BP0519 or BP0075. KEGG R08280.

Genes: BP2820, BP2601, BP2678, BP2891, BP3659, BP1300, BP1664, BP3465, BP0519, BP0075

Subsystem: Drug metabolism - cytochrome P450